Path2Models BMID000000140208: Reactions with no subsystem
Organism: Yersinia pseudotuberculosis serotype O:3 (strain YPIII)
22 reactions and 53 genes.

- AH2 + fumarate(2-) <=> succinate(2-) + an oxidized electron acceptor in the intracellular. succinate:acceptor oxidoreductase (EC 1.3.99.1), encoded by YPK_2969 or YPK_2970 or YPK_2971 or YPK_2972 or YPK_3813 or YPK_3814 or YPK_3815 or YPK_3816.
- H(+) + succinate(2-) + cystathionine <=> L-cysteine zwitterion + O-succinyl-L-homoserinate(1-) in the intracellular. R02508 (EC 2.5.1.48), encoded by YPK_4095.
- H(+) + thioredoxin + trioxidosulfanidosulfate(1-) + O-acetyl-L-serine zwitterion <=> thioredoxin disulfide + acetate + L-cysteine zwitterion + HSO(3)(-) in the intracellular. O3-acetyl-L-serine:thiosulfate 2-amino-2-carboxyethyltransferase (reducing, L-cysteine-forming) (EC 2.5.1.47, 2.5.1.49, 4.2.99.8), encoded by YPK_0075 or YPK_1412 or YPK_1429 or YPK_3224.
- citrate <=> acetate + oxaloacetate in the intracellular. citrate oxaloacetate-lyase (forming acetate from the pro-S carboxymethyl group of citrate) (EC 4.1.3.6), encoded by YPK_2266 or YPK_2973.
- 2 H2O + formaldehyde <=> methanol + hydrogen peroxide in the intracellular. methanol:hydrogen-peroxide oxidoreductase (EC 1.11.1.21, 1.11.1.6, 1.11.1.7), encoded by YPK_2855 or YPK_3388.
- C15814 <=> C15815 in the intracellular. R07462 (EC 2.7.7.73), encoded by YPK_0345.
- 2-iminoacetate + C15815 + L-tyrosine zwitterion <=> 4-methyl-5-(2-phosphonatooxyethyl)thiazole(2-) in the intracellular. R07465, encoded by YPK_0343.
- 4-methyl-5-(2-phosphonatooxyethyl)thiazole(2-) <=> C15815 + 1-deoxy-D-xylulose 5-phosphate(2-) + L-tyrosine zwitterion in the intracellular. R07464, encoded by YPK_0343 or YPK_0342.
- H2O + cystathionine <=> homocysteine zwitterion + NH4(+) + pyruvate in the intracellular. Cystathionine L-homocysteine-lyase (deaminating) (EC 4.4.1.8), encoded by YPK_0671 or YPK_1417 or YPK_1968 or YPK_3894.
- pyruvate + 2-Hydroxyethyl-ThPP <=> H(+) + 2-acetyllactate + Thiamine diphosphate in the intracellular. 2-Acetolactate pyruvate-lyase (carboxylating) (EC 2.2.1.6), encoded by YPK_1949 or YPK_1950 or YPK_3530 or YPK_3531 or YPK_4060 or YPK_4061.
- CoA + pyruvate + NAD(+) <=> NADH(2-) + CO(2) + acetyl-CoA(4-) in the intracellular. pyruvate:NAD+ 2-oxidoreductase (CoA-acetylating) (EC 1.2.1.-, 1.2.1.51, 1.2.4.1, 1.8.1.4, 2.3.1.12), encoded by YPK_2677 or YPK_3489 or YPK_3490 or YPK_3491 or YPK_4081.
- acetyl-CoA(4-) + Carboxybiotin-carboxyl-carrier protein <=> malonyl-CoA(5-) + Holo-[carboxylase] in the intracellular. Acetyl-CoA:carbon-dioxide ligase (ADP-forming) (EC 6.4.1.2), encoded by YPK_0458 or YPK_0459 or YPK_1082 or YPK_1531.
- ATP + bicarbonate + Holo-[carboxylase] <=> Carboxybiotin-carboxyl-carrier protein + ADP + phosphate in the intracellular. biotin-carboxyl-carrier-protein:carbon-dioxide ligase (ADP-forming) (EC 6.3.4.14), encoded by YPK_0458 or YPK_0459 or YPK_1082 or YPK_1531.
- CoA + 2-oxoglutarate + NAD(+) <=> NADH(2-) + CO(2) + succinyl-CoA(5-) in the intracellular. 2-Oxoglutarate dehydrogenase complex (EC 1.2.1.52, 1.2.4.2, 1.8.1.4, 2.3.1.61), encoded by YPK_2967 or YPK_2968 or YPK_3489 or YPK_4081.
- 2 H(+) + 2-oxoglutarate + Enzyme N6-(lipoyl)lysine <=> CO(2) + [Dihydrolipoyllysine-residue succinyltransferase] S-succinyldihydrolipoyllysine in the intracellular. 2-oxoglutarate:[dihydrolipoyllysine-residue succinyltransferase]-lipoyllysine 2-oxidoreductase (decarboxylating, acceptor-succinylating) (EC 1.2.4.2), encoded by YPK_2967 or YPK_2968 or YPK_3489 or YPK_4081.
- H(+) + formate <=> CO(2) + H2 in the intracellular. R09094, encoded by YPK_0037 or YPK_0038 or YPK_0039 or YPK_0040 or YPK_3829.
- NAD(+) + (2R,3S)-3-isopropylmalate(2-) <=> NADH(2-) + CO(2) + 4-methyl-2-oxopentanoate in the intracellular. RXN-13158.c (EC 1.1.1.85), encoded by YPK_3536.
- H2O + prop-2-ynal + NAD(+) <=> 2 H(+) + NADH(2-) + propynoate in the intracellular. 2-Propyn-1-al:NAD+ oxidoreductase (EC 1.2.1.3), encoded by YPK_1974.
- 3 H(+) + 2 NADH(2-) + L-histidine zwitterion <=> L-histidinol(1+) + H2O + 2 NAD(+) in the intracellular. L-Histidinol:NAD+ oxidoreductase (EC 1.1.1.23), encoded by YPK_2526.
- isocitrate(3-) <=> citrate in the intracellular. citrate hydroxymutase (EC 4.2.1.3), encoded by YPK_2030 or YPK_3487.
- (2S)-2-isopropylmalate(2-) <=> (2R,3S)-3-isopropylmalate(2-) in the intracellular. 3-isopropylmalate dehydratase (EC 4.2.1.33), encoded by YPK_3537 or YPK_3538.
- glycine + L-tyrosine zwitterion + L-aspartate(1-) + L-lysinium(1+) + L-threonine zwitterion + L-isoleucine zwitterion + L-leucine zwitterion + L-valine zwitterion + L-argininium(1+) + L-asparagine zwitterion + glutamate(1-) + L-glutamine zwitterion + L-proline + L-histidine zwitterion + L-alanine zwitterion + L-serine + L-cysteine zwitterion + L-methionine zwitterion + L-phenylalanine + L-tryptophan zwitterion + AMP + GMP(3-) + CMP + UMP(2-) + dAMP + dGMP(2-) + dCMP(2-) + dTMP + glycogen + ATP => ADP + phosphate + biomass in the biomass. BIOMASS_REACTION, no gene assigned.

Genes: YPK_2969, YPK_2970, YPK_2971, YPK_2972, YPK_3813, YPK_3814, YPK_3815, YPK_3816, YPK_2266, YPK_2973, YPK_0458, YPK_0459, YPK_1082, YPK_1531, YPK_0075, YPK_1412, YPK_1429, YPK_3224, YPK_1974, YPK_1949, YPK_1950, YPK_3530, YPK_3531, YPK_4060, YPK_4061, YPK_2855, YPK_3388, YPK_0343, YPK_0342, YPK_0345, YPK_4095, YPK_0671, YPK_1417, YPK_1968, YPK_3894, YPK_2030, YPK_3487, YPK_2677, YPK_3489, YPK_3490, YPK_3491, YPK_4081, YPK_2967, YPK_2968, YPK_0037, YPK_0038, YPK_0039, YPK_0040, YPK_3829, YPK_3536, YPK_3537, YPK_3538, YPK_2526